Nucleotide interconversion in Ruminococcus torques L2-14
Subsystem of AGORA 1.03 Ruminococcus torques L2-14, a genome-scale metabolic model of Ruminococcus torques L2-14. It holds 56 reactions and 33 genes.

- AMP + ATP <-> 2 ADP in the cytosol. Adenylate Kinase (EC 2.7.4.3), encoded by 657313.3.peg.638.
- AMP + triphosphate(5-) <-> ADP + Diphosphate in the cytosol. adenylate kinase (Inorganic triphosphate) (EC 2.7.4.3), encoded by 657313.3.peg.638.
- AMP + GTP <-> ADP + GDP in the cytosol. Adentylate Kinase (GTP) (EC 2.7.4.10, 2.7.4.4), encoded by 657313.3.peg.638.
- ADPribose + H2O -> AMP + 2 H+ + alpha-D-Ribose 5-phosphate in the cytosol. ADPribose Diphosphatase (EC 3.6.1.13), encoded by 657313.3.peg.1564.
- L-aspartate(1-) + GTP + IMP -> N6-(1,2-Dicarboxyethyl)-AMP + GDP + 2 H+ + phosphate in the cytosol. Adenylosuccinate Synthase (EC 6.3.4.4), encoded by 657313.3.peg.1698.
- H2O + adenosine 3,5-bismonophosphate(4-) -> AMP + phosphate in the cytosol. 3, 5-Bisphosphate Nucleotidase (EC 3.1.3.7, 3.1.3.97), no gene assigned.
- ATP + Cytidine -> ADP + CMP + H+ in the cytosol. ATPcytidine 5-Phosphotransferase (EC 2.7.1.213, 2.7.1.48), encoded by 657313.3.peg.1718 or 657313.3.peg.2060.
- Cytidine + GTP -> CMP + GDP + H+ in the cytosol. cytidine kinase (GTP) (EC 2.7.1.213, 2.7.1.48), encoded by 657313.3.peg.1718 or 657313.3.peg.2060.
- ATP + CMP <-> ADP + CDP in the cytosol. Cytidylate Kinase (CMP) (EC 2.7.4.14, 2.7.4.25), encoded by 657313.3.peg.1211 or 657313.3.peg.1318 or 657313.3.peg.1511 or 657313.3.peg.1846 or 657313.3.peg.2029 or 657313.3.peg.444 or 657313.3.peg.804.
- AMP + CTP <-> ADP + CDP in the cytosol. adenylate kinase (CTP), encoded by 657313.3.peg.638.
- ATP + CDP <-> ADP + CTP in the cytosol. Nucleoside-Diphosphate Kinase (ATP:CDP) (EC 2.7.4.6), no gene assigned.
- CTP + Reduced thioredoxin -> dCTP + H2O + Oxidized thioredoxin in the cytosol. ribonucleoside-triphosphate reductase (CTP) (EC 1.17.4.2), encoded by 657313.3.peg.2511.
- AMP + dCTP <-> ADP + dCDP in the cytosol. adenylate kinase (dCTP), encoded by 657313.3.peg.638.
- ATP + dCMP <-> ADP + dCDP in the cytosol. Cytidylate Kinase (dCMP) (EC 2.7.4.13, 2.7.4.14, 2.7.4.25), encoded by 657313.3.peg.1211 or 657313.3.peg.1318 or 657313.3.peg.1511 or 657313.3.peg.1846 or 657313.3.peg.2029 or 657313.3.peg.444 or 657313.3.peg.804.
- ATP + dCDP <-> ADP + dCTP in the cytosol. Nucleoside-Diphosphate Kinase (ATP:dCDP) (EC 2.7.4.6), no gene assigned.
- ATP + dGMP <-> ADP + dGDP in the cytosol. Deoxyguanylate Kinase (dGMP:ATP) (EC 2.7.4.12, 2.7.4.13, 2.7.4.8), encoded by 657313.3.peg.2257 or 657313.3.peg.2630.
- AMP + dGTP <-> ADP + dGDP in the cytosol. adenylate kinase (dGTP), encoded by 657313.3.peg.638.
- ATP + dGDP <-> ADP + dGTP in the cytosol. Nucleoside-Diphosphate Kinase (ATP:dGDP) (EC 2.7.4.6), no gene assigned.
- ATP + Deoxyuridine -> ADP + dUMP + H+ in the cytosol. Deoxyuridine Kinase (ATP:Deoxyuridine) (EC 2.7.1.145, 2.7.1.21), encoded by 657313.3.peg.2606.
- dUMP + 5,10-Methylenetetrahydrofolate -> 7,8-Dihydrofolate + dTMP in the cytosol. Thymidylate Synthase (EC 2.1.1.45), encoded by 657313.3.peg.2293.
- ATP + dTMP -> ADP + dTDP in the cytosol. DTMP Kinase (EC 2.7.4.12, 2.7.4.13, 2.7.4.9), no gene assigned.
- AMP + dTTP <-> ADP + dTDP in the cytosol. adenylate kinase (dTTP), encoded by 657313.3.peg.638.
- ATP + dTDP <-> ADP + dTTP in the cytosol. Nucleoside-Diphosphate Kinase (ATP:dTDP) (EC 2.7.4.6), no gene assigned.
- ATP + dUMP <-> ADP + dUDP in the cytosol. ATP:dUMP Phosphotransferase, encoded by 657313.3.peg.2494.
- AMP + dUTP <-> ADP + dUDP in the cytosol. adenylate kinase (dUTP), encoded by 657313.3.peg.638.
- ATP + dUDP <-> ADP + dUTP in the cytosol. Nucleoside-Diphosphate Kinase (ATP:dUDP) (EC 2.7.4.6), no gene assigned.
- Deoxyuridine + phosphate <-> 2-Deoxy-D-ribose 1-phosphate + uracil in the cytosol. Deoxyuridine Phosphorylase (EC 2.4.2.1, 2.4.2.2, 2.4.2.3), encoded by 657313.3.peg.2236.
- H2O + IMP + NAD+ -> H+ + NADH + Xanthosine 5-phosphate in the cytosol. IMP Dehydrogenase (EC 1.1.1.205), encoded by 657313.3.peg.1374.
- ATP + L-glutamine + H2O + Xanthosine 5-phosphate -> AMP + L-glutamate(1-) + GMP + 2 H+ + Diphosphate in the cytosol. GMP Synthase (EC 6.3.5.2), encoded by 657313.3.peg.3079.
- ATP + GMP <-> ADP + GDP in the cytosol. Guanylate Kinase (GMP:ATP) (EC 2.7.4.8), encoded by 657313.3.peg.2257 or 657313.3.peg.2630.
- dATP + GMP <-> dADP + GDP in the cytosol. guanylate kinase (GMPdATP) (EC 2.7.4.8), encoded by 657313.3.peg.2257 or 657313.3.peg.2630.
- AMP + dATP <-> ADP + dADP in the cytosol. adenylate kinase (dATP), encoded by 657313.3.peg.638.
- ATP + dADP <-> ADP + dATP in the cytosol. Nucleoside-Diphosphate Kinase (ATP:dADP) (EC 2.7.4.6), no gene assigned.
- ATP + dAMP(2-) <-> ADP + dADP in the cytosol. ATP:AMP Phosphotransferase Ec:2.7.4.11, encoded by 657313.3.peg.638.
- GMP + H2O -> Guanosine + phosphate in the cytosol. 5-Nucleotidase (GMP) (EC 3.1.3.5), encoded by 657313.3.peg.2686 or 657313.3.peg.3123 or 657313.3.peg.354.
- H2O + Xanthosine 5-phosphate -> phosphate + xanthosine in the cytosol. 5-Nucleotidase (XMP) (EC 3.1.3.5), encoded by 657313.3.peg.2686 or 657313.3.peg.3123 or 657313.3.peg.354.
- phosphate + xanthosine <-> alpha-D-Ribose 1-phosphate + Xanthine in the cytosol. Purine-Nucleoside Phosphorylase (Xanthosine) (EC 2.4.2.-, 2.4.2.1), encoded by 657313.3.peg.2236.
- Adenosine + phosphate <-> Adenine + alpha-D-Ribose 1-phosphate in the cytosol. Purine-Nucleoside Phosphorylase (Adenosine) (EC 2.4.2.1), encoded by 657313.3.peg.2236.
- Adenine + H2O + H+ -> Hypoxanthine + Ammonium in the cytosol. adenine deaminase (EC 3.5.4.2), encoded by 657313.3.peg.1173.
- H2O + Hypoxanthine + NAD+ -> H+ + NADH + Xanthine in the cytosol. hypoxanthine dehydrogenase (EC 1.17.1.4), encoded by 657313.3.peg.1400 or (657313.3.peg.596 and 657313.3.peg.597) or (657313.3.peg.759 and 657313.3.peg.760 and 657313.3.peg.761).
- ATP + GDP <-> ADP + GTP in the cytosol. Nucleoside-Diphosphate Kinase (ATP:GDP) (EC 2.7.4.6), no gene assigned.
- ATP + UDP <-> ADP + UTP in the cytosol. Nucleoside-Diphosphate Kinase (ATP:UDP) (EC 2.7.4.6), no gene assigned.
- ATP + Ammonium + UTP -> ADP + CTP + 2 H+ + phosphate in the cytosol. CTP Synthase (NH3) (EC 6.3.4.2), encoded by 657313.3.peg.2372.
- Cytidine + UTP -> CMP + H+ + UDP in the cytosol. UTPcytidine 5-phosphotransferase, encoded by 657313.3.peg.1718 or 657313.3.peg.2060.
- Reduced thioredoxin + UTP -> dUTP + H2O + Oxidized thioredoxin in the cytosol. ribonucleoside-triphosphate reductase (UTP) (EC 1.17.4.2), encoded by 657313.3.peg.2511.
- AMP + UTP <-> ADP + UDP in the cytosol. Uridine triphosphate:AMP phosphotransferase, encoded by 657313.3.peg.638.
- dAMP(2-) + H2O -> 2-deoxyadenosine + phosphate in the cytosol. 5-Nucleotidase (dAMP) (EC 3.1.3.5, 3.1.3.89), encoded by 657313.3.peg.2686 or 657313.3.peg.3123 or 657313.3.peg.354.
- 2-deoxyadenosine + H2O + H+ -> Deoxyinosine + Ammonium in the cytosol. Deoxyadenosine Deaminase (EC 3.5.4.4), encoded by 657313.3.peg.2237.
- AMP + H2O -> Adenosine + phosphate in the cytosol. 5-Nucleotidase (AMP) (EC 3.1.3.5), encoded by 657313.3.peg.2686 or 657313.3.peg.3123 or 657313.3.peg.354.
- dGMP + H2O -> Deoxyguanosine + phosphate in the cytosol. 5-Nucleotidase (dGMP) (EC 3.1.3.5, 3.1.3.89), encoded by 657313.3.peg.2686 or 657313.3.peg.3123 or 657313.3.peg.354.
- ATP + Reduced thioredoxin -> dATP + H2O + Oxidized thioredoxin in the cytosol. ribonucleoside-triphosphate reductase (ATP) (EC 1.17.4.2), encoded by 657313.3.peg.2511.
- GTP + Reduced thioredoxin -> dGTP + H2O + Oxidized thioredoxin in the cytosol. ribonucleoside-triphosphate reductase (GTP) (EC 1.17.4.2), encoded by 657313.3.peg.2511.
- ATP + Thymidine -> ADP + dTMP + H+ in the cytosol. Thymidine Kinase (ATP:Thymidine) (EC 2.7.1.145, 2.7.1.21), encoded by 657313.3.peg.2606.
- ATP + UMP <-> ADP + UDP in the cytosol. UMP Kinase (EC 2.7.4.14, 2.7.4.22, 2.7.4.4), encoded by 657313.3.peg.2494.
- Cytidine + ITP(3-) -> CMP + H+ + IDP(3-) in the cytosol. ITPcytidine 5-phosphotransferase, encoded by 657313.3.peg.1211 or 657313.3.peg.1318 or 657313.3.peg.1511 or 657313.3.peg.1846 or 657313.3.peg.2029 or 657313.3.peg.444 or 657313.3.peg.804.
- ATP + IDP(3-) <-> ADP + ITP(3-) in the cytosol. Nucleoside-Diphosphate Kinase (ATP:IDP) (EC 2.7.4.6), no gene assigned.